One subsystem of Pseudomonas putida KT2440 merged with RP_model_1_4 (brsynth/rptools), a genome-scale metabolic model of Pseudomonas putida KT2440: 23 reactions and 41 genes.

- H2O + (6S)-10-formyltetrahydrofolate -> H(+) + formate + (6S)-5,6,7,8-tetrahydrofolate in the cytoplasm. R288C7600 (EC 3.5.1.10), encoded by Q88LI9_PSEPK or Q88N49_PSEPK or Q88R07_PSEPK.
- formate + NAD(+) -> NADH + CO2 in the cytoplasm. RF6B79438 (EC 1.2.1.2), encoded by (FDHE_PSEPK and Q88QK0_PSEPK and Q88QK1_PSEPK) or (Q88KV3_PSEPK and Q88KV4_PSEPK and Q88KV5_PSEPK and Q88KV6_PSEPK).
- (6R)-5,10-methylenetetrahydrofolate + H2O + glycine <-> L-serine + (6S)-5,6,7,8-tetrahydrofolate in the cytoplasm. R33AD4AE6 (EC 2.1.2.1), encoded by GLYA1_PSEPK or GLYA2_PSEPK.
- glycine + (6S)-5,6,7,8-tetrahydrofolate + NAD(+) -> NADH + CO2 + NH4(+) + (6R)-5,10-methylenetetrahydrofolate in the cytoplasm. RE55038BE_2 (EC 1.4.4.2, 1.8.1.4, 2.1.2.10), encoded by (GCSH1_PSEPK and GCSP1_PSEPK and Q88FB1_PSEPK and Q88P67_PSEPK) or (GCSH2_PSEPK and GCSP2_PSEPK and GCST_PSEPK and Q88FB1_PSEPK).
- NH4(+) + ATP + L-glutamate -> H(+) + L-glutamine + ADP + phosphate in the cytoplasm. R2A514FF5 (EC 6.3.1.2), encoded by Q88CY3_PSEPK.
- NADH + CO2 + NH4(+) + (6R)-5,10-methylenetetrahydrofolate -> glycine + (6S)-5,6,7,8-tetrahydrofolate + NAD(+) in the cytoplasm. RE55038BE_1 (EC 1.4.4.2, 1.8.1.4, 2.1.2.10), encoded by GCST_PSEPK or Q88P67_PSEPK.
- H(+) + NADH + oxaloacetate <-> NAD(+) + (S)-malate in the cytoplasm. R29CE564 (EC 1.1.1.299, 1.1.1.37), encoded by MDH_PSEPK.
- D-glycerate + NAD(+) <-> H(+) + NADH + 3-hydroxypyruvate in the cytoplasm. R5B628301 (EC 1.1.1.26, 1.1.1.29, 1.1.1.81), encoded by Q88PT6_PSEPK.
- 3-hydroxypyruvate <-> 2-hydroxy-3-oxopropanoate in the cytoplasm. R987F2BD6 (EC 5.3.1.22), encoded by Q88F02_PSEPK.
- D-glycerate + NAD(+) <-> H(+) + NADH + 2-hydroxy-3-oxopropanoate in the cytoplasm. REF2EC274 (EC 1.1.1.60), encoded by Q88F01_PSEPK.
- H2O + glycolaldehyde + NAD(+) -> 2 H(+) + NADH + glycolate in the cytoplasm. RD4C00AA8 (EC 1.2.1.21), no gene assigned.
- glycolate + O2 -> H2O2 + glyoxylate in the cytoplasm. R72045B55 (EC 1.1.3.15), encoded by Q88GH6_PSEPK and Q88GH7_PSEPK and Q88GH8_PSEPK.
- H2O + acetyl-CoA + glyoxylate -> H(+) + CoA + (S)-malate in the cytoplasm. R59C3623B (EC 2.3.3.9), encoded by MASZ_PSEPK.
- H(+) + 2 glyoxylate -> CO2 + 2-hydroxy-3-oxopropanoate in the cytoplasm. RABC253CB (EC 4.1.1.47), encoded by Q88F03_PSEPK.
- N-formyl-L-glutamate + H2O -> formate + L-glutamate in the cytoplasm. R30F04FA7 (EC 3.5.1.68), encoded by Q88D00_PSEPK.
- CoA + acetoacetyl-CoA -> 2 acetyl-CoA in the cytoplasm. R43732CB3_1 (EC 2.3.1.9), encoded by FADA_PSEPK or Q88KS4_PSEPK.
- CoA + acetoacetyl-CoA <-> 2 acetyl-CoA in the cytoplasm. R43732CB3_2 (EC 2.3.1.9), encoded by Q88L84_PSEPK.
- H2O + acetyl-CoA + oxaloacetate -> H(+) + CoA + citrate in the cytoplasm. RFA5C4F15 (EC 2.3.3.1, 2.3.3.16, 2.3.3.3), encoded by Q88FA4_PSEPK.
- citrate <-> H2O + cis-aconitate in the cytoplasm. RCB2584A5 (EC 4.2.1.3), encoded by Q88KF1_PSEPK or Q88L24_PSEPK.
- H2O + cis-aconitate <-> isocitrate in the cytoplasm. R79C39036 (EC 4.2.1.3), encoded by Q88KF1_PSEPK or Q88L24_PSEPK.
- isocitrate -> succinate + glyoxylate in the cytoplasm. RC196FD81 (EC 4.1.3.1), encoded by Q88FI0_PSEPK.
- D-glycerate + ATP -> H(+) + 3-phospho-D-glycerate + ADP in the cytoplasm. R4ED37718 (EC 2.7.1.31), encoded by Q88I24_PSEPK.
- 2 H2O2 -> 2 H2O + O2 in the cytoplasm. RFB293AAE (EC 1.11.1.21, 1.11.1.6), encoded by Q88IW2_PSEPK or Q88QK9_PSEPK or Q88RL4_PSEPK.

Subsystem: kegg:Glyoxylate and dicarboxylate metabolism